A KEGG organism pathway
Organism: Candidatus Tremblaya princeps PCIT (Prokaryotes > Bacteria > Betaproteobacteria > Tremblayella)
Projected from a reference pathway through KEGG orthologs, so not all of it need apply to this organism.
Only part of this genome's gene assignments is listed here.

Reactions
* 5,10-Methylenetetrahydrofolate => 5-Methyltetrahydrofolate. 5-Methyltetrahydrofolate + NAD+ <=> 5,10-Methylenetetrahydrofolate + NADH + H+ (R07168, EC 1.5.1.54). Catalysed by methylenetetrahydrofolate reductase (NADH): metF (TPPCIT_037).

This pathway is One carbon pool by folate - Candidatus Tremblaya princeps PCIT.
KEGG pathway tpn00670
Class: Metabolism > Metabolism of cofactors and vitamins
